Pathway: Metabolic pathways - Brucella inopinata (part 7 of 8)
KEGG pathway bio01100
Organism: Brucella inopinata (Prokaryotes > Bacteria > Alphaproteobacteria > Brucella)
Derived from the reference map by orthology, which does not show that the pathway is active here.

[Further reactions]
* Cob(II)yrinate a,c diamide <=> Cob(I)yrinate a,c diamide. 2 Cob(II)yrinate a,c diamide + Reduced FMN <=> 2 Cob(I)yrinate a,c diamide + FMN + 2 H+ (R05218, EC 1.16.8.-). Catalysed by cob(II)yrinic acid a,c-diamide reductase: BR141012304_11405.
* Cob(I)yrinate a,c diamide <=> Adenosyl cobyrinate a,c diamide. Cob(I)yrinate a,c diamide + ATP <=> Adenosyl cobyrinate a,c diamide + Triphosphate (R05220, EC 2.5.1.17). Catalysed by cob(I)alamin adenosyltransferase: BR141012304_10742; cob(I)alamin adenosyltransferase: cobO.
* 1-(5'-Phosphoribosyl)-5-amino-4-imidazolecarboxamide <=> 5-Amino-4-imidazolecarboxyamide. 1-(5'-Phosphoribosyl)-5-amino-4-imidazolecarboxamide + Diphosphate <=> 5-Amino-4-imidazolecarboxyamide + 5-Phospho-alpha-D-ribose 1-diphosphate (R04378, EC 2.4.2.7). Catalysed by adenine phosphoribosyltransferase: apt.
* Hypoxanthine <=> Adenine. Adenine + H2O <=> Hypoxanthine + Ammonia (R01244, EC 3.5.4.2). Catalysed by adenine deaminase: ade (BR141012304_20366).
* IMP <=> Hypoxanthine. IMP + Diphosphate <=> Hypoxanthine + 5-Phospho-alpha-D-ribose 1-diphosphate (R01132, EC 2.4.2.8). Catalysed by hypoxanthine phosphoribosyltransferase: hpt.
* Dimethylallyl diphosphate <=> tRNA containing 6-isopentenyladenosine. Dimethylallyl diphosphate + tRNA adenine <=> Diphosphate + tRNA containing 6-isopentenyladenosine (R01122, EC 2.5.1.75). Catalysed by tRNA dimethylallyltransferase: miaA (BR141012304_11320).
* 3-Methyl-2-oxobutanoic acid <=> [Dihydrolipoyllysine-residue (2-methylpropanoyl)transferase] S-(2-methylpropanoyl)dihydrolipoyllysine. 3-Methyl-2-oxobutanoic acid + Enzyme N6-(lipoyl)lysine <=> [Dihydrolipoyllysine-residue (2-methylpropanoyl)transferase] S-(2-methylpropanoyl)dihydrolipoyllysine + CO2 (R01701, EC 1.2.4.4). Catalysed by 2-oxoisovalerate dehydrogenase E1 component subunit alpha: BR141012304_20455; 2-oxoisovalerate dehydrogenase E1 component subunit beta: BR141012304_20456; 2-oxoisovalerate dehydrogenase E1 component: BR141012304_21011.
* 2-Oxobutanoate <=> 2-(alpha-Hydroxypropyl)thiamine diphosphate. 2-Oxobutanoate + Thiamin diphosphate <=> 2-(alpha-Hydroxypropyl)thiamine diphosphate + CO2 (R10996, EC 1.2.4.4). Catalysed by 2-oxoisovalerate dehydrogenase E1 component subunit alpha: BR141012304_20455; 2-oxoisovalerate dehydrogenase E1 component subunit beta: BR141012304_20456; 2-oxoisovalerate dehydrogenase E1 component: BR141012304_21011.
* 2-(alpha-Hydroxypropyl)thiamine diphosphate <=> Enzyme N6-(S-propyldihydrolipoyl)lysine. 2-(alpha-Hydroxypropyl)thiamine diphosphate + Enzyme N6-(lipoyl)lysine <=> Enzyme N6-(S-propyldihydrolipoyl)lysine + Thiamin diphosphate (R10997, EC 1.2.4.4). Catalysed by 2-oxoisovalerate dehydrogenase E1 component subunit alpha: BR141012304_20455; 2-oxoisovalerate dehydrogenase E1 component subunit beta: BR141012304_20456; 2-oxoisovalerate dehydrogenase E1 component: BR141012304_21011.
* (S)-3-Methyl-2-oxopentanoic acid <=> [Dihydrolipoyllysine-residue (2-methylpropanoyl)transferase] S-(2-methylbutanoyl)dihydrolipoyllysine. (S)-3-Methyl-2-oxopentanoic acid + Enzyme N6-(lipoyl)lysine <=> [Dihydrolipoyllysine-residue (2-methylpropanoyl)transferase] S-(2-methylbutanoyl)dihydrolipoyllysine + CO2 (R04225, EC 1.2.4.4). Catalysed by 2-oxoisovalerate dehydrogenase E1 component subunit alpha: BR141012304_20455; 2-oxoisovalerate dehydrogenase E1 component subunit beta: BR141012304_20456; 2-oxoisovalerate dehydrogenase E1 component: BR141012304_21011.
* (S)-2-Methylbutanoyl-CoA <=> [Dihydrolipoyllysine-residue (2-methylpropanoyl)transferase] S-(2-methylbutanoyl)dihydrolipoyllysine. (S)-2-Methylbutanoyl-CoA + Enzyme N6-(dihydrolipoyl)lysine <=> CoA + [Dihydrolipoyllysine-residue (2-methylpropanoyl)transferase] S-(2-methylbutanoyl)dihydrolipoyllysine (R03174, EC 2.3.1.168). Catalysed by 2-oxoisovalerate dehydrogenase E2 component (dihydrolipoyl transacylase): BR141012304_20457.
* alpha-D-Glucose <=> D-Fructose (R00878, EC 5.3.1.5). Catalysed by xylose isomerase: xylA (BR141012304_10041).
* D-Fructose <=> D-Fructose 6-phosphate. ATP + D-Fructose <=> ADP + D-Fructose 6-phosphate (R00760, EC 2.7.1.4). Catalysed by fructokinase: BR141012304_10445.
* D-Fructose 1-phosphate <=> Glycerone phosphate. D-Fructose 1-phosphate <=> Glycerone phosphate + D-Glyceraldehyde (R02568, EC 4.1.2.13). Catalysed by fructose-bisphosphate aldolase, class II: fbaA.
* D-Mannose <=> D-Mannose 6-phosphate. Protein N(pi)-phospho-L-histidine + D-Mannose <=> Protein histidine + D-Mannose 6-phosphate (R02630, EC 2.7.1.191). Catalysed by mannose PTS system EIIA component: BR141012304_10644.
* alpha-D-Glucose <=> beta-D-Glucose (R01602, EC 5.1.3.3). Catalysed by aldose 1-epimerase: galM.
* beta-D-Glucose <=> beta-D-Glucose 6-phosphate. ATP + beta-D-Glucose <=> ADP + beta-D-Glucose 6-phosphate (R01600, EC 2.7.1.2). Catalysed by glucokinase: glk.
* CTP <=> CMP. CTP + H2O <=> CMP + Diphosphate (R00515, EC 3.6.1.9, 3.6.1.-). Catalysed by nucleoside triphosphate diphosphatase: mazG; nucleoside triphosphate pyrophosphatase: maf-1 (BR141012304_10293), BR141012304_10668.
* CMP <=> Cytidine. CMP + H2O <=> Cytidine + Orthophosphate (R00511, EC 3.1.3.5). Catalysed by 5'/3'-nucleotidase: surE.
* CDP <=> CMP. ATP + CMP <=> ADP + CDP (R00512, EC 2.7.4.25). Catalysed by CMP/dCMP kinase: cmk (BR141012304_10534).
* dCTP <=> dUTP. dCTP + H2O <=> dUTP + Ammonia (R02325, EC 3.5.4.13). Catalysed by dCTP deaminase: BR141012304_10239.
* dUDP <=> dUMP. ATP + dUMP <=> ADP + dUDP (R02098, EC 2.7.4.9). Catalysed by dTMP kinase: tmk.
* D-Lysine <=> 6-Amino-2-oxohexanoate. D-Lysine + 2-Oxo acid <=> 6-Amino-2-oxohexanoate + D-Amino acid (R02851, EC 2.6.1.21). Catalysed by D-alanine transaminase: BR141012304_20083.
* L-Serine <=> Dehydroalanine. L-Serine <=> Dehydroalanine + H2O (R00590, EC 4.3.1.17). Catalysed by L-serine dehydratase: sda.
* L-Serine <=> 5,10-Methylenetetrahydromethanopterin. L-Serine + 5,6,7,8-Tetrahydromethanopterin <=> 5,10-Methylenetetrahydromethanopterin + Glycine + H2O (R09099, EC 2.1.2.1). Catalysed by glycine hydroxymethyltransferase: glyA.
* N-Acetyl-D-glucosamine <=> N-Acetyl-alpha-D-glucosamine 1-phosphate. N-Acetyl-D-glucosamine + ATP <=> N-Acetyl-alpha-D-glucosamine 1-phosphate + ADP (R08968, EC 2.7.1.162, 2.7.1.-). Catalysed by N-acetylmuramate 1-kinase: BR141012304_10640.
* Chitobiose <=> N-Acetyl-D-glucosamine. Chitobiose + H2O <=> 2 N-Acetyl-D-glucosamine (R00022, EC 3.2.1.52). Catalysed by beta-N-acetylhexosaminidase: BR141012304_11781.
* Uroporphyrinogen I <=> Coproporphyrinogen I. Uroporphyrinogen I <=> Coproporphyrinogen I + 4 CO2 (R04972, EC 4.1.1.37). Catalysed by uroporphyrinogen decarboxylase: hemE.
* Heme <=> Heme O. Heme + H2O + trans,trans-Farnesyl diphosphate <=> Heme O + Diphosphate (R07411, EC 2.5.1.141). Catalysed by heme o synthase: ctaB (BR141012304_10094).
* Heme O <=> Heme A. Heme O + H2O + 2 Acceptor <=> Heme A + 2 Reduced acceptor (R07412, EC 1.17.99.9). Catalysed by heme a synthase: BR141012304_11865.
* Hydroxyproline <=> L-1-Pyrroline-3-hydroxy-5-carboxylate. Hydroxyproline + NAD+ <=> L-1-Pyrroline-3-hydroxy-5-carboxylate + NADH + H+ (R03291, EC 1.5.1.2). Catalysed by pyrroline-5-carboxylate reductase: proC.
* Hydroxyproline <=> L-1-Pyrroline-3-hydroxy-5-carboxylate. Hydroxyproline + NADP+ <=> L-1-Pyrroline-3-hydroxy-5-carboxylate + NADPH + H+ (R03293, EC 1.5.1.2). Catalysed by pyrroline-5-carboxylate reductase: proC.
* alpha-D-Ribose 1-phosphate <=> D-Ribose 5-phosphate (R01057, EC 5.4.2.2). Catalysed by phosphoglucomutase: pgm.
* UMP <=> UTP. UTP + H2O <=> UMP + Diphosphate (R00662, EC 3.6.1.9, 3.6.1.-). Catalysed by nucleoside triphosphate diphosphatase: mazG; nucleoside triphosphate pyrophosphatase: maf-1, BR141012304_10668.
* UMP <=> Uridine. UMP + H2O <=> Uridine + Orthophosphate (R00963, EC 3.1.3.5). Catalysed by 5'/3'-nucleotidase: surE.
* UMP <=> Uracil. UMP + Diphosphate <=> Uracil + 5-Phospho-alpha-D-ribose 1-diphosphate (R00966, EC 2.4.2.9). Catalysed by uracil phosphoribosyltransferase: upp (BR141012304_20849).
* Thiamin diphosphate <=> Thiamin triphosphate. Thiamin diphosphate + ADP <=> Thiamin triphosphate + AMP (R11319, EC 2.7.4.3). Catalysed by adenylate kinase: adk.
* Inositol 1-phosphate <=> myo-Inositol. Inositol 1-phosphate + H2O <=> myo-Inositol + Orthophosphate (R01185, EC 3.1.3.25). Catalysed by myo-inositol-1(or 4)-monophosphatase: BR141012304_10990, BR141012304_20530, BR141012304_20740.
* myo-Inositol <=> 2,4,6/3,5-Pentahydroxycyclohexanone. myo-Inositol + NAD+ <=> 2,4,6/3,5-Pentahydroxycyclohexanone + NADH + H+ (R01183, EC 1.1.1.18). Catalysed by myo-inositol 2-dehydrogenase / D-chiro-inositol 1-dehydrogenase: BR141012304_20524.
* 2,4,6/3,5-Pentahydroxycyclohexanone <=> 3D-3,5/4-Trihydroxycyclohexane-1,2-dione. 2,4,6/3,5-Pentahydroxycyclohexanone <=> 3D-3,5/4-Trihydroxycyclohexane-1,2-dione + H2O (R02782, EC 4.2.1.44). Catalysed by inosose dehydratase: iolE (BR141012304_20528).
* 3D-3,5/4-Trihydroxycyclohexane-1,2-dione <=> 5-Deoxy-D-glucuronate. 3D-3,5/4-Trihydroxycyclohexane-1,2-dione + H2O <=> 5-Deoxy-D-glucuronate (R08603, EC 3.7.1.22). Catalysed by 3D-(3,5/4)-trihydroxycyclohexane-1,2-dione acylhydrolase (decyclizing): BR141012304_20527.
* 5-Deoxy-D-glucuronate <=> 2-Deoxy-5-keto-D-gluconic acid (R08503, EC 5.3.1.30). Catalysed by 5-deoxy-glucuronate isomerase: iolB (BR141012304_20529).
* Menaquinone <=> Menaquinol. Menaquinone + H+ + NADH <=> Menaquinol + NAD+ (R02964, EC 1.6.5.2). Catalysed by NAD(P)H dehydrogenase (quinone): wrbA (BR141012304_11654).
* 4-Hydroxybenzoate <=> 3,4-Dihydroxybenzoate. 4-Hydroxybenzoate + Oxygen + NADPH + H+ <=> 3,4-Dihydroxybenzoate + NADP+ + H2O (R01298, EC 1.14.13.2). Catalysed by p-hydroxybenzoate 3-monooxygenase: pobA (BR141012304_20378).
* 2-Polyprenyl-6-methoxyphenol <=> 2-Polyprenyl-6-methoxy-1,4-benzoquinone. 2-Polyprenyl-6-methoxyphenol + Oxygen <=> 2-Polyprenyl-6-methoxy-1,4-benzoquinone + H2O (R08773, EC 1.14.13.-). Catalysed by 2-octaprenyl-6-methoxyphenol hydroxylase: BR141012304_10819, ubiH2.
* 2-Polyprenyl-6-methoxy-1,4-benzoquinone <=> 2-Polyprenyl-3-methyl-6-methoxy-1,4-benzoquinone. 2-Polyprenyl-6-methoxy-1,4-benzoquinone + S-Adenosyl-L-methionine <=> 2-Polyprenyl-3-methyl-6-methoxy-1,4-benzoquinone + S-Adenosyl-L-homocysteine (R08774). Catalysed by demethylmenaquinone methyltransferase / 2-methoxy-6-polyprenyl-1,4-benzoquinol methylase: ubiE.
* Links Ubiquinol and Ubiquinone. 2 Ubiquinol + Oxygen + 4 H+ <=> 2 Ubiquinone + 2 H2O + 4 H+ (R11325, EC 7.1.1.7). Catalysed by cytochrome bd ubiquinol oxidase subunit I: cydA (BR141012304_20506); cytochrome bd ubiquinol oxidase subunit II: cydB (BR141012304_20505).
* Links Ubiquinol and Ubiquinone. 2 Ubiquinol + Oxygen + 8 H+ <=> 2 Ubiquinone + 2 H2O + 8 H+ (R11335, EC 7.1.1.3). Catalysed by cytochrome o ubiquinol oxidase subunit II: cyoA (BR141012304_10519); cytochrome o ubiquinol oxidase subunit I: BR141012304_10518.
* Carboxynorspermidine <=> Norspermidine. Carboxynorspermidine <=> Norspermidine + CO2 (R09082, EC 4.1.1.96). Catalysed by carboxynorspermidine decarboxylase: nspC (BR141012304_10215).
* meso-2,6-Diaminoheptanedioate <=> UDP-N-acetylmuramoyl-L-alanyl-gamma-D-glutamyl-meso-2,6-diaminopimelate. ATP + UDP-N-acetylmuramoyl-L-alanyl-D-glutamate + meso-2,6-Diaminoheptanedioate <=> ADP + Orthophosphate + UDP-N-acetylmuramoyl-L-alanyl-gamma-D-glutamyl-meso-2,6-diaminopimelate (R02788, EC 6.3.2.13). Catalysed by UDP-N-acetylmuramoyl-L-alanyl-D-glutamate--2,6-diaminopimelate ligase: BR141012304_11276.
* UDP-N-acetylmuramoyl-L-alanyl-gamma-D-glutamyl-meso-2,6-diaminopimelate <=> UDP-N-acetylmuramoyl-L-alanyl-D-glutamyl-6-carboxy-L-lysyl-D-alanyl-D-alanine. ATP + UDP-N-acetylmuramoyl-L-alanyl-gamma-D-glutamyl-meso-2,6-diaminopimelate + D-Alanyl-D-alanine <=> ADP + Orthophosphate + UDP-N-acetylmuramoyl-L-alanyl-D-glutamyl-6-carboxy-L-lysyl-D-alanyl-D-alanine (R04617, EC 6.3.2.10). Catalysed by UDP-N-acetylmuramoyl-tripeptide--D-alanyl-D-alanine ligase: BR141012304_11277.
* UDP-N-acetylmuramoyl-L-alanyl-D-glutamyl-6-carboxy-L-lysyl-D-alanyl-D-alanine <=> Undecaprenyl-diphospho-N-acetylmuramoyl-L-alanyl-D-glutamyl-meso-2,6-diaminopimeloyl-D-alanyl-D-alanine. UDP-N-acetylmuramoyl-L-alanyl-D-glutamyl-6-carboxy-L-lysyl-D-alanyl-D-alanine + di-trans,poly-cis-Undecaprenyl phosphate <=> UMP + Undecaprenyl-diphospho-N-acetylmuramoyl-L-alanyl-D-glutamyl-meso-2,6-diaminopimeloyl-D-alanyl-D-alanine (R05630, EC 2.7.8.13). Catalysed by phospho-N-acetylmuramoyl-pentapeptide-transferase: mraY (BR141012304_11278).
* Undecaprenyl-diphospho-N-acetylmuramoyl-L-alanyl-D-glutamyl-meso-2,6-diaminopimeloyl-D-alanyl-D-alanine <=> Undecaprenyl-diphospho-N-acetylmuramoyl-(N-acetylglucosamine)-L-alanyl-D-glutamyl-meso-2,6-diaminopimeloyl-D-alanyl-D-alanine. Undecaprenyl-diphospho-N-acetylmuramoyl-L-alanyl-D-glutamyl-meso-2,6-diaminopimeloyl-D-alanyl-D-alanine + UDP-N-acetyl-alpha-D-glucosamine <=> Undecaprenyl-diphospho-N-acetylmuramoyl-(N-acetylglucosamine)-L-alanyl-D-glutamyl-meso-2,6-diaminopimeloyl-D-alanyl-D-alanine + UDP (R05032, EC 2.4.1.227). Catalysed by UDP-N-acetylglucosamine--N-acetylmuramyl-(pentapeptide) pyrophosphoryl-undecaprenol N-acetylglucosamine transferase: murG (BR141012304_11281).
* UDP-glucose <=> D-Glucose 1-phosphate. UDP-glucose + H2O <=> UMP + D-Glucose 1-phosphate (R00287, EC 3.6.1.9). Catalysed by nucleoside triphosphate diphosphatase: mazG.
* Cellulose <=> Cellodextrin. Cellulose + H2O <=> Cellulose + Cellodextrin (R11307, EC 3.2.1.4). Catalysed by endoglucanase: BR141012304_20837.
* Cellodextrin <=> Cellobiose (R11308, EC 3.2.1.4). Catalysed by endoglucanase: BR141012304_20837.
* D-Glucuronolactone <=> D-Glucarate. D-Glucuronolactone + NAD+ + 2 H2O <=> D-Glucarate + NADH + H+ (R02957, EC 1.2.1.3). Catalysed by aldehyde dehydrogenase (NAD+): BR141012304_20349, BR141012304_20796.
* 2,5-Dioxopentanoate <=> 2-Oxoglutarate. 2,5-Dioxopentanoate + NAD+ + H2O <=> 2-Oxoglutarate + NADH + H+ (R11768, EC 1.2.1.-). Catalysed by alpha-ketoglutaric semialdehyde dehydrogenase: BR141012304_10336.
* O-Succinyl-L-homoserine <=> L-Homocysteine. O-Succinyl-L-homoserine + Hydrogen sulfide <=> L-Homocysteine + Succinate (R01288, EC 2.5.1.-). Catalysed by O-succinylhomoserine sulfhydrylase: BR141012304_10240.
* Indole-3-acetaldehyde <=> Indole-3-acetate. Indole-3-acetaldehyde + NAD+ + H2O <=> Indole-3-acetate + NADH + H+ (R02678, EC 1.2.1.3). Catalysed by aldehyde dehydrogenase (NAD+): BR141012304_20349, BR141012304_20796.
* (Indol-3-yl)acetamide <=> Indole-3-acetate. (Indol-3-yl)acetamide + H2O <=> Indole-3-acetate + Ammonia (R03096, EC 3.5.1.4). Catalysed by amidase: BR141012304_21137.
* 3-Oxoadipyl-CoA <=> 3-Oxoadipate. Succinyl-CoA + 3-Oxoadipate <=> Succinate + 3-Oxoadipyl-CoA (R02990, EC 2.8.3.6). Catalysed by 3-oxoadipate CoA-transferase, alpha subunit: pcaI (BR141012304_20381); 3-oxoadipate CoA-transferase, beta subunit: pcaJ (BR141012304_20382).
* 3-Hydroxyanthranilate <=> Cinnavalininate. 2 3-Hydroxyanthranilate + 4 Oxygen <=> Cinnavalininate + 2 Superoxide + 2 Hydrogen peroxide + 2 H+ (R02670, EC 1.11.1.6). Catalysed by catalase: katA (BR141012304_20208).
* Nicotinate D-ribonucleotide <=> Nicotinate. Nicotinate D-ribonucleotide + Diphosphate + ADP + Orthophosphate <=> Nicotinate + 5-Phospho-alpha-D-ribose 1-diphosphate + ATP + H2O + H+ (R01724, EC 6.3.4.21). Catalysed by nicotinate phosphoribosyltransferase: pncB (BR141012304_10447).
* Nicotinate <=> Nicotinamide. Nicotinamide + H2O <=> Nicotinate + Ammonia (R01268, EC 3.5.1.19). Catalysed by nicotinamidase/pyrazinamidase: pncA (BR141012304_11251).
* Nicotinate D-ribonucleotide <=> Deamino-NAD+. Deamino-NAD+ + H2O <=> AMP + Nicotinate D-ribonucleotide (R03004, EC 3.6.1.22, 3.6.1.9). Catalysed by NAD+ diphosphatase: BR141012304_10524; nucleoside triphosphate diphosphatase: mazG.
* Nicotinate D-ribonucleotide <=> Nicotinate D-ribonucleoside. Nicotinate D-ribonucleotide + H2O <=> Nicotinate D-ribonucleoside + Orthophosphate (R03346, EC 3.1.3.5). Catalysed by 5'/3'-nucleotidase: surE.
* NAD+ <=> NADP+. ATP + NAD+ <=> ADP + NADP+ (R00104, EC 2.7.1.23). Catalysed by NAD+ kinase: ppnK (BR141012304_11556).
* NAD+ <=> NADP+. NADPH + NAD+ + H+ <=> NADP+ + NADH + H+ (R13176, EC 7.1.1.1). Catalysed by proton-translocating NAD(P)+ transhydrogenase subunit alpha: pntA (BR141012304_20047), pntAB (BR141012304_20048); proton-translocating NAD(P)+ transhydrogenase subunit beta: pntB (BR141012304_20049).
* dGDP <=> dGTP. dGTP + Pyruvate <=> dGDP + Phosphoenolpyruvate (R01858, EC 2.7.1.40). Catalysed by pyruvate kinase: pyk.
* dGDP <=> dGMP. ATP + dGMP <=> ADP + dGDP (R02090, EC 2.7.4.8). Catalysed by guanylate kinase: gmk.
* dCDP <=> dCMP. ATP + dCMP <=> ADP + dCDP (R01665, EC 2.7.4.25). Catalysed by CMP/dCMP kinase: cmk.
* Links Enzyme N6-(lipoyl)lysine + 4-Methyl-2-oxopentanoate and [Dihydrolipoyllysine-residue (2-methylpropanoyl)transferase] S-(3-methylbutanoyl)dihydrolipoyllysine. 4-Methyl-2-oxopentanoate + Enzyme N6-(lipoyl)lysine <=> [Dihydrolipoyllysine-residue (2-methylpropanoyl)transferase] S-(3-methylbutanoyl)dihydrolipoyllysine + CO2 (R01702, EC 1.2.4.4). Catalysed by 2-oxoisovalerate dehydrogenase E1 component subunit alpha: BR141012304_20455; 2-oxoisovalerate dehydrogenase E1 component subunit beta: BR141012304_20456; 2-oxoisovalerate dehydrogenase E1 component: BR141012304_21011.
* L-Alanine <=> D-Alanine (R00401, EC 5.1.1.1). Catalysed by alanine racemase: alr (BR141012304_20096).
* 2,3-Dihydroxytoluene <=> 2-Hydroxy-6-keto-2,4-heptadienoate. 2,3-Dihydroxytoluene + Oxygen <=> 2-Hydroxy-6-keto-2,4-heptadienoate (R04089, EC 1.13.11.2). Catalysed by catechol 2,3-dioxygenase: BR141012304_11810.
* 4-Guanidinobutanamide <=> 4-Guanidinobutanoate. 4-Guanidinobutanamide + H2O <=> 4-Guanidinobutanoate + Ammonia (R03180, EC 3.5.1.4). Catalysed by amidase: BR141012304_21137.
* D-Arginine <=> 5-Guanidino-2-oxopentanoate. D-Arginine + 2-Oxo acid <=> 5-Guanidino-2-oxopentanoate + D-Amino acid (R02924, EC 2.6.1.21). Catalysed by D-alanine transaminase: BR141012304_20083.
* Indole <=> L-Tryptophan. L-Serine + Indole <=> L-Tryptophan + H2O (R00674, EC 4.2.1.20). Catalysed by tryptophan synthase alpha chain: trpA; tryptophan synthase beta chain: trpB.
* Pyridoxal phosphate <=> Pyridoxamine phosphate. Pyridoxamine phosphate + H2O + Oxygen <=> Pyridoxal phosphate + Ammonia + Hydrogen peroxide (R00277, EC 1.4.3.5). Catalysed by pyridoxamine 5'-phosphate oxidase: pdxH.
* Pyridoxamine phosphate <=> Pyridoxamine. ATP + Pyridoxamine <=> ADP + Pyridoxamine phosphate (R02493, EC 2.7.1.35). Catalysed by pyridoxine kinase: BR141012304_10889.
* 2-Dehydro-3-deoxy-D-gluconate <=> (4S)-4,6-Dihydroxy-2,5-dioxohexanoate. 2-Dehydro-3-deoxy-D-gluconate + NAD+ <=> (4S)-4,6-Dihydroxy-2,5-dioxohexanoate + NADH + H+ (R01542, EC 1.1.1.127). Catalysed by 2-dehydro-3-deoxy-D-gluconate 5-dehydrogenase: BR141012304_20042.
* O-Phospho-L-serine <=> L-Cysteine. O-Phospho-L-serine + Hydrogen sulfide <=> L-Cysteine + Orthophosphate (R07274, EC 2.5.1.47). Catalysed by cysteine synthase: cysK, BR141012304_11658.
* Thiamine <=> 5-(2-Hydroxyethyl)-4-methylthiazole + 4-Amino-5-hydroxymethyl-2-methylpyrimidine. Thiamine + H2O <=> 4-Amino-5-hydroxymethyl-2-methylpyrimidine + 5-(2-Hydroxyethyl)-4-methylthiazole + H+ (R02133, EC 3.5.99.2). Catalysed by thiaminase (transcriptional activator TenA): BR141012304_10334.
* 4-Amino-5-aminomethyl-2-methylpyrimidine <=> 4-Amino-5-hydroxymethyl-2-methylpyrimidine. 4-Amino-5-aminomethyl-2-methylpyrimidine + H2O <=> 4-Amino-5-hydroxymethyl-2-methylpyrimidine + Ammonia (R09993, EC 3.5.99.2). Catalysed by thiaminase (transcriptional activator TenA): BR141012304_10334.
* dTTP <=> dTMP. dTTP + H2O <=> dTMP + Diphosphate (R11323, EC 3.6.1.9, 3.6.1.-). Catalysed by nucleoside triphosphate diphosphatase: mazG; nucleoside triphosphate pyrophosphatase: maf-1, BR141012304_10668.
* Thymidine <=> dTMP. dTMP + H2O <=> Thymidine + Orthophosphate (R01569, EC 3.1.3.5, 3.1.3.89). Catalysed by 5'/3'-nucleotidase: surE; 5'-nucleotidase: BR141012304_11979.
* 7,8-Diaminononanoate <=> 8-Amino-7-(carboxyamino)nonanoate. 7,8-Diaminononanoate + CO2 <=> 8-Amino-7-(carboxyamino)nonanoate (R12933, EC 6.3.3.3). Catalysed by dethiobiotin synthetase: bioD.
* 3-Hydroxypimeloyl-CoA <=> 3-Oxopimeloyl-CoA. 3-Hydroxypimeloyl-CoA + NAD+ <=> 3-Oxopimeloyl-CoA + NADH + H+ (R05305, EC 1.1.1.35). Catalysed by 3-hydroxyacyl-CoA dehydrogenase / enoyl-CoA hydratase / 3-hydroxybutyryl-CoA epimerase: BR141012304_20600.
* Biotin <=> Biotinyl-5'-AMP. ATP + Biotin <=> Diphosphate + Biotinyl-5'-AMP (R01074, EC 6.3.4.15). Catalysed by BirA family transcriptional regulator, biotin operon repressor / biotin---[acetyl-CoA-carboxylase] ligase: BR141012304_11838.
* Biotinyl-5'-AMP <=> Holo-[carboxylase]. Biotinyl-5'-AMP + Apo-[carboxylase] <=> AMP + Holo-[carboxylase] (R05145, EC 6.3.4.15). Catalysed by BirA family transcriptional regulator, biotin operon repressor / biotin---[acetyl-CoA-carboxylase] ligase: BR141012304_11838.
* (S)-Ureidoglycine <=> (S)-Ureidoglycolate. (S)-Ureidoglycine + H2O <=> (S)-Ureidoglycolate + Ammonia (R05554, EC 3.5.3.26). Catalysed by (S)-ureidoglycine aminohydrolase: BR141012304_10205.
* (S)-Ureidoglycolate <=> Urea. (S)-Ureidoglycolate <=> Glyoxylate + Urea (R00776, EC 4.3.2.3). Catalysed by ureidoglycolate lyase: BR141012304_10058.
* Urea <=> HCO3-. Urea + 2 H2O <=> HCO3- + 2 Ammonia (R13420, EC 3.5.1.5). Catalysed by urease subunit alpha: ureC (BR141012304_10273), BR141012304_11348; urease subunit beta: ureB (BR141012304_10274), BR141012304_11349; urease subunit gamma: BR141012304_10276, ureA (BR141012304_11350).
* HCO3- <=> CO2. HCO3- + H+ <=> CO2 + H2O (R10092, EC 4.2.1.1). Catalysed by carbonic anhydrase: BR141012304_10890, BR141012304_20595; carbonic anhydrase: BR141012304_11435.
* Tetrahydrobiopterin <=> 7,8-Dihydrobiopterin. Tetrahydrobiopterin + NADP+ <=> 7,8-Dihydrobiopterin + NADPH + H+ (R11765, EC 1.5.1.3). Catalysed by dihydrofolate reductase: folA.
* L-Ornithine <=> L-Proline. L-Ornithine <=> L-Proline + Ammonia (R00671, EC 4.3.1.12). Catalysed by ornithine cyclodeaminase: arcB (BR141012304_20120).
* Reduced FMN <=> Dimethylbenzimidazole. Reduced FMN + Oxygen <=> Dimethylbenzimidazole + D-Erythrose 4-phosphate + H2O (R09083, EC 1.13.11.79). Catalysed by 5,6-dimethylbenzimidazole synthase: BR141012304_20838.
* Reduced FMN <=> Prenylated FMNH2. Dimethylallyl phosphate + Reduced FMN <=> Prenylated FMNH2 + Orthophosphate (R11225, EC 2.5.1.129). Catalysed by flavin prenyltransferase: BR141012304_20674.
* 2-Hydroxyhepta-2,4-dienedioate <=> 2,4-Dihydroxyhept-2-enedioate. 2-Hydroxyhepta-2,4-dienedioate + H2O <=> 2,4-Dihydroxyhept-2-enedioate (R06897, EC 4.2.1.-). Catalysed by 2-oxo-hept-3-ene-1,7-dioate hydratase: hpaH (BR141012304_20933).
* 2-Oxohept-3-enedioate <=> 2,4-Dihydroxyhept-2-enedioate. 2-Oxohept-3-enedioate + H2O <=> 2,4-Dihydroxyhept-2-enedioate (R04132, EC 4.2.1.-). Catalysed by 2-oxo-hept-3-ene-1,7-dioate hydratase: hpaH.
* S-(Hydroxymethyl)glutathione <=> S-Formylglutathione. S-(Hydroxymethyl)glutathione + NAD+ <=> S-Formylglutathione + NADH + H+ (R06983, EC 1.1.1.284). Catalysed by S-(hydroxymethyl)glutathione dehydrogenase / alcohol dehydrogenase: BR141012304_10432.
* S-Formylglutathione <=> Formate. S-Formylglutathione + H2O <=> Formate + Glutathione (R00527, EC 3.1.2.12). Catalysed by S-formylglutathione hydrolase: fghA (BR141012304_10435).
* Molybdoenzyme molybdenum cofactor <=> Guanylyl molybdenum cofactor. Molybdoenzyme molybdenum cofactor + GTP <=> Guanylyl molybdenum cofactor + Diphosphate (R11581, EC 2.7.7.77). Catalysed by molybdenum cofactor guanylyltransferase: mobA (BR141012304_11573).
* 5-Oxoproline <=> L-Glutamate. ATP + 5-Oxoproline + 2 H2O <=> ADP + Orthophosphate + L-Glutamate (R00251, EC 3.5.2.9). Catalysed by 5-oxoprolinase (ATP-hydrolysing): BR141012304_20343.
* Propanoate <=> Propanoyl-CoA. ATP + Propanoate + CoA <=> AMP + Diphosphate + Propanoyl-CoA (R00925, EC 6.2.1.1, 6.2.1.17). Catalysed by acetyl-CoA synthetase: BR141012304_10905, BR141012304_20286; propionyl-CoA synthetase: BR141012304_10972.
* Propanoate <=> Propanoyl-CoA. Acetyl-CoA + Propanoate <=> Acetate + Propanoyl-CoA (R00928, EC 2.8.3.1). Catalysed by propionate CoA-transferase: BR141012304_10686.
* Propanoate <=> Propanoyl phosphate. ATP + Propanoate <=> ADP + Propanoyl phosphate (R01353, EC 2.7.2.1). Catalysed by acetate kinase: ackA.
* myo-Inositol 4-phosphate <=> myo-Inositol. myo-Inositol 4-phosphate + H2O <=> myo-Inositol + Orthophosphate (R01186, EC 3.1.3.25). Catalysed by myo-inositol-1(or 4)-monophosphatase: BR141012304_10990, BR141012304_20530, BR141012304_20740.
* Glycerone <=> Glycerone phosphate. Phosphoenolpyruvate + Glycerone <=> Pyruvate + Glycerone phosphate (R01012, EC 2.7.1.121). Catalysed by phosphoenolpyruvate---glycerone phosphotransferase subunit DhaK: BR141012304_11067, BR141012304_11069; phosphoenolpyruvate---glycerone phosphotransferase subunit DhaL: BR141012304_11068, BR141012304_11070.
* 4-Aminobutyraldehyde <=> 4-Aminobutanoate. 4-Aminobutyraldehyde + NADP+ + H2O <=> 4-Aminobutanoate + NADPH + H+ (R01986, EC 1.2.1.3). Catalysed by aldehyde dehydrogenase (NAD+): BR141012304_20349, BR141012304_20796.
* 4-Aminobutyraldehyde <=> 4-Aminobutanoate. 4-Aminobutyraldehyde + NAD+ + H2O <=> 4-Aminobutanoate + NADH + H+ (R02549, EC 1.2.1.19, 1.2.1.3). Catalysed by aldehyde dehydrogenase (NAD+): BR141012304_20349, BR141012304_20796; aminobutyraldehyde dehydrogenase: BR141012304_20771.
* Carboxyspermidine <=> Spermidine. Carboxyspermidine <=> Spermidine + CO2 (R09081, EC 4.1.1.96). Catalysed by carboxynorspermidine decarboxylase: nspC.
* 3,4-Dihydroxymandelaldehyde <=> 3,4-Dihydroxyphenylethyleneglycol. 3,4-Dihydroxyphenylethyleneglycol + NAD+ <=> 3,4-Dihydroxymandelaldehyde + NADH + H+ (R04880, EC 1.1.1.1). Catalysed by S-(hydroxymethyl)glutathione dehydrogenase / alcohol dehydrogenase: BR141012304_10432; alcohol dehydrogenase, propanol-preferring: BR141012304_10340, BR141012304_11666.
* Creatinine <=> Creatine. Creatinine + H2O <=> Creatine (R01884, EC 3.5.2.10). Catalysed by creatinine amidohydrolase: BR141012304_20037.
* L-Glutamate 5-semialdehyde <=> L-Glutamate. L-Glutamate 5-semialdehyde + NAD+ + H2O <=> L-Glutamate + NADH + H+ (R00245, EC 1.2.1.88). Catalysed by RHH-type transcriptional regulator, proline utilization regulon repressor / proline dehydrogenase / delta 1-pyrroline-5-carboxylate dehydrogenase: BR141012304_20534.
* 3'-Phosphoadenylyl sulfate <=> Adenylyl sulfate. 3'-Phosphoadenylyl sulfate + H2O <=> Adenylyl sulfate + Orthophosphate (R00508, EC 3.1.3.7). Catalysed by 3'(2'), 5'-bisphosphate nucleotidase: cysQ (BR141012304_10376).
* D-Galactose <=> D-Galactono-1,4-lactone. D-Galactose + NAD+ <=> D-Galactono-1,4-lactone + NADH + H+ (R01094, EC 1.1.1.48). Catalysed by D-galactose 1-dehydrogenase: BR141012304_20075.
* D-Galactose <=> D-Galactono-1,4-lactone. D-Galactose + NADP+ <=> D-Galactono-1,4-lactone + NADPH + H+ (R01097, EC 1.1.1.48). Catalysed by D-galactose 1-dehydrogenase: BR141012304_20075.
* sn-Glycerol 3-phosphate <=> Glycerone phosphate. sn-Glycerol 3-phosphate + NAD+ <=> Glycerone phosphate + NADH + H+ (R00842, EC 1.1.1.94). Catalysed by glycerol-3-phosphate dehydrogenase (NAD(P)+): gpsA (BR141012304_10829).
* sn-Glycerol 3-phosphate <=> Glycerone phosphate. sn-Glycerol 3-phosphate + NADP+ <=> Glycerone phosphate + NADPH + H+ (R00844, EC 1.1.1.94). Catalysed by glycerol-3-phosphate dehydrogenase (NAD(P)+): gpsA.
* sn-Glycerol 3-phosphate <=> Glycerol. ATP + Glycerol <=> ADP + sn-Glycerol 3-phosphate (R00847, EC 2.7.1.30). Catalysed by glycerol kinase: BR141012304_20279.
* sn-Glycerol 3-phosphate <=> Glycerone phosphate. sn-Glycerol 3-phosphate + FAD <=> Glycerone phosphate + FADH2 (R00848, EC 1.1.5.3). Catalysed by glycerol-3-phosphate dehydrogenase: glpD (BR141012304_10344).
* sn-Glycerol 3-phosphate <=> 1-Acyl-sn-glycerol 3-phosphate. Acyl phosphate + sn-Glycerol 3-phosphate <=> 1-Acyl-sn-glycerol 3-phosphate + Orthophosphate (R12241, EC 2.3.1.275). Catalysed by acyl phosphate:glycerol-3-phosphate acyltransferase: BR141012304_20429.
* 1,2-Diacyl-sn-glycerol <=> Phosphatidate. ATP + 1,2-Diacyl-sn-glycerol <=> ADP + Phosphatidate (R02240, EC 2.7.1.107). Catalysed by diacylglycerol kinase (ATP): dgkA (BR141012304_11619).
* N-Acetyl-D-glucosamine 6-phosphate <=> D-Glucosamine 6-phosphate. N-Acetyl-D-glucosamine 6-phosphate + H2O <=> D-Glucosamine 6-phosphate + Acetate (R02059, EC 3.5.1.25). Catalysed by N-acetylglucosamine-6-phosphate deacetylase: nagA (BR141012304_20108).
* N-Acetyl-D-glucosamine 6-phosphate <=> N-Acetyl-D-mannosamine 6-phosphate (R02087, EC 5.1.3.9). Catalysed by N-acetylmannosamine-6-phosphate 2-epimerase / N-acetylmannosamine kinase: BR141012304_20246.
* Taurocholate <=> Cholic acid. Taurocholate + H2O <=> Cholic acid + Taurine (R02797, EC 3.5.1.24). Catalysed by choloylglycine hydrolase: BR141012304_11248.
